One subsystem of P. pastoris model iMT1026 v3 (Ampholyt/ppa-yli-comparison), a genome-scale metabolic model of Komagataella phaffii GS115: 17 reactions and 16 genes.

- H2O + L-Cystathionine → Ammonium + Pyruvate + L-Homocysteine in the peroxisome. cystathione b-lyase, peroxisomal (EC 4.4.1.8), encoded by PAS_chr2-1_0358.
- Phosphate + 5-Methylthioadenosine → Adenine + 5-Methylthio-5-deoxy-D-ribose 1-phosphate in the cytosol. 5'-methylthioadenosine phosphorylase (EC 2.4.2.28), encoded by RPPA05610.
- 5-Methylthio-5-deoxy-D-ribose 1-phosphate ⇌ 5-Methylthio-5-deoxy-D-ribulose 1-phosphate in the cytosol. 5-methylthioribose-1-phosphate isomerase (EC 5.3.1.23), encoded by PAS_chr1-4_0545.
- 5-Methylthio-5-deoxy-D-ribulose 1-phosphate → H2O + 2,3-diketo-5-methylthio-1-phosphopentane in the cytosol. 5-Methylthio-5-deoxy-D-ribulose 1-phosphate dehydratase (EC 4.2.1.109), encoded by PAS_chr4_0280.
- Acetyl-CoA + L-Homoserine → CoA + O-Acetyl-L-homoserine in the cytosol. homoserine O-trans-acetylase (EC 2.3.1.31), encoded by PAS_chr4_0865.
- O-Acetyl-L-homoserine + Methanethiol → H+ + L-Methionine + Acetate in the cytosol. O-acetylhomoserine (thiol)-lyase (EC 4.2.99.10), encoded by PAS_chr4_0330.
- H2O + ATP + L-Methionine → Diphosphate + Phosphate + S-Adenosyl-L-methionine in the cytosol. methionine adenosyltransferase (EC 2.5.1.6), encoded by PAS_chr3_0876.
- H+ + S-Adenosyl-L-methionine → CO2 + S-Adenosylmethioninamine in the cytosol. adenosylmethionine decarboxylase (EC 4.1.1.50), encoded by PAS_chr2-1_0202.
- S-Adenosyl-L-methionine + 2-(3-Carboxy-3-aminopropyl)-L-histidine → H+ + S-Adenosyl-L-homocysteine + 2-[3-Carboxy-3-(methylammonio)propyl]-L-histidine in the cytosol. diphthine synthase (EC 2.1.1.98), encoded by PAS_chr2-1_0577.
- H2O + S-Adenosyl-L-homocysteine → Adenosine + L-Homocysteine in the cytosol. adenosylhomocysteinase (EC 3.3.1.1), encoded by PAS_chr3_0890.
- L-Homocysteine + 5-Methyltetrahydropteroyltri-L-glutamate → L-Methionine + Tetrahydropteroyltri-L-glutamate in the cytosol. 5-methyltetrahydropteroyltriglutamate-homocysteine S-methyltransferase (EC 2.1.1.14), encoded by PAS_chr2-1_0160.
- L-Homocysteine + 5-Methyltetrahydrofolate → L-Methionine + Tetrahydrofolate in the cytosol. methionine synthase (EC 2.1.1.13), encoded by PAS_chr2-1_0160 or PAS_chr4_0664.
- L-Cysteine + O-Acetyl-L-homoserine → H+ + Acetate + L-Cystathionine in the cytosol. Cystathionine gamma-synthase (EC 2.5.1.48), encoded by PAS_chr2-1_0752.
- H2O + L-Cystathionine → Ammonium + L-Cysteine + 2-Oxobutanoate in the cytosol. cystathionine g-lyase (EC 4.4.1.1), encoded by PAS_chr1-4_0489.
- L-Cysteine + O-Succinyl-L-homoserine → H+ + Succinate + L-Cystathionine in the cytosol. O-succinylhomoserine lyase (L-cysteine) (EC 4.2.99.9), no gene assigned.
- H2O + L-Cystathionine → Ammonium + L-Homocysteine + Pyruvate in the cytosol. cystathionine b-lyase (EC 4.4.1.8), encoded by PAS_chr2-1_0358.
- L-Glutamate + 2-keto-4-methylthiobutyrate → 2-Oxoglutarate + L-Methionine in the cytosol. 2-keto-4-methylthiobutyrate transamination (EC 2.6.1.57), encoded by PAS_chr1-4_0608 or PAS_chr4_0147.

Genes: PAS_chr4_0330, PAS_chr2-1_0358, PAS_chr2-1_0160, RPPA05610, PAS_chr2-1_0202, PAS_chr3_0890, PAS_chr1-4_0489, PAS_chr2-1_0577, PAS_chr4_0865, PAS_chr4_0280, PAS_chr3_0876, PAS_chr4_0664, PAS_chr1-4_0545, PAS_chr1-4_0608, PAS_chr4_0147, PAS_chr2-1_0752

Subsystem: Methionine Metabolism